Pathway: Sulfur metabolism - Mycobacterium tuberculosis H37Ra
KEGG pathway mra00920
Organism: Mycobacterium tuberculosis H37Ra (Prokaryotes > Bacteria > Actinomycetota > Mycobacterium)
Projected from a reference pathway through KEGG orthologs, so not all of it need apply to this organism.
Class: Metabolism > Energy metabolism

Sulfur is an essential element for life and the metabolism of organic sulfur compounds plays an important role in the global sulfur cycle. Sulfur occurs in various oxidation states ranging from +6 in sulfate to -2 in sulfide (H2S). Sulfate reduction can occur in both an energy consuming assimilatory pathway and an energy producing dissimilatory pathway. The assimilatory pathway, which is found in a wide range of organisms, produces reduced sulfur compounds for the biosynthesis of S-containing amino acids and does not lead to direct excretion of sulfide. In the dissimilatory pathway, which is restricted to obligatory anaerobic bacterial and archaeal lineages, sulfate (or sulfur) is the terminal electron acceptor of the respiratory chain producing large quantities of inorganic sulfide. Both pathways start from the activation of sulfate by reaction with ATP to form adenylyl sulfate (APS). In the assimilatory pathway APS is converted to 3'-phosphoadenylyl sulfate (PAPS) and then reduced to sulfite, and sulfite is further reduced to sulfide by the assimilatory sulfite reductase. In the dissimilatory pathway APS is directly reduced to sulfite, and sulfite is further reduced to sulfide by the dissimilatory sulfite reductase. The capacity for oxidation of sulfur is quite widespread among bacteria and archaea, comprising phototrophs and chemolithoautotrophs. The SOX (sulfur-oxidation) system is a well-known sulfur oxidation pathway and is found in both photosynthetic and non-photosynthetic sulfur-oxidizing bacteria. Green sulfur bacteria and purple sulfur bacteria carry out anoxygenic photosynthesis with reduced sulfur compounds such as sulfide and elemental sulfur, as well as thiosulfate (in some species with the SOX system), as the electron donor for photoautotrophic growth. In some chemolithoautotrophic sulfur oxidizers (such as Thiobacillus denitrificans), it has been suggested that dissimilatory sulfur reduction enzymes operate in the reverse direction, forming a sulfur oxidation pathway from sulfite to APS and then to sulfate.

## Assimilatory sulfate reduction, sulfate => H2S (module M00176, complete in this genome)
Step 1: Sulfate <=> Adenylyl sulfate. ATP + Sulfate <=> Diphosphate + Adenylyl sulfate (R00529, EC 2.7.7.4). Catalysed by bifunctional enzyme CysN/CysC: cysN (MRA_1294); sulfate adenylyltransferase subunit 2: cysD (MRA_1293).
Step 2: Adenylyl sulfate => 3'-Phosphoadenylyl sulfate. ATP + Adenylyl sulfate <=> ADP + 3'-Phosphoadenylyl sulfate (R00509, EC 2.7.1.25). Catalysed by bifunctional enzyme CysN/CysC: cysN.
Step 3: 3'-Phosphoadenylyl sulfate => Sulfite. Thioredoxin + 3'-Phosphoadenylyl sulfate <=> Thioredoxin disulfide + Sulfite + Adenosine 3',5'-bisphosphate (R02021, EC 1.8.4.8). Catalysed by phosphoadenosine phosphosulfate reductase: cysH (MRA_2416).
Step 4: Sulfite <=> Hydrogen sulfide. Hydrogen sulfide + 6 Oxidized ferredoxin + 3 H2O <=> Sulfite + 6 Reduced ferredoxin + 6 H+ (R00859, EC 1.8.7.1). Catalysed by sulfite reductase (ferredoxin): nirA (MRA_2415).

## Cysteine biosynthesis, serine => cysteine (module M00021, complete in this genome)
Step 1: L-Serine => O-Acetyl-L-serine. L-Serine + Acetyl-CoA <=> O-Acetyl-L-serine + CoA (R00586, EC 2.3.1.30). Catalysed by serine O-acetyltransferase: cysE (MRA_2355).
Step 2: O-Acetyl-L-serine + Hydrogen sulfide => L-Cysteine. O-Acetyl-L-serine + Hydrogen sulfide <=> L-Cysteine + Acetate (R00897, EC 2.5.1.47). Catalysed by cysteine synthase: cysK1 (MRA_2354), MRA_3719.

## Further reactions
3'-Phosphoadenylyl sulfate => Adenylyl sulfate. 3'-Phosphoadenylyl sulfate + H2O <=> Adenylyl sulfate + Orthophosphate (R00508, EC 3.1.3.7). Catalysed by 3'(2'), 5'-bisphosphate nucleotidase: cysQ (MRA_2145); bifunctional oligoribonuclease and PAP phosphatase NrnA: MRA_2860.
Sulfite => Sulfate. Sulfite + Oxygen + H2O <=> Sulfate + Hydrogen peroxide (R00533, EC 1.8.3.1). Catalysed by sulfite oxidase: MRA_1768C.
O-Succinyl-L-homoserine + Hydrogen sulfide => Succinate + L-Homocysteine. O-Succinyl-L-homoserine + Hydrogen sulfide <=> L-Homocysteine + Succinate (R01288, EC 2.5.1.48, 2.5.1.-). Catalysed by cystathionine gamma-synthase: metB (MRA_1089); O-succinylhomoserine sulfhydrylase: metZ (MRA_0398).
Hydrogen sulfide => Polysulfide. n Hydrogen sulfide + n Quinone <=> Polysulfide + n Hydroquinone (R10152, EC 1.8.5.4). Catalysed by sulfide:quinone oxidoreductase: MRA_0340.
Methanethiol => Dimethyl sulfide. S-Adenosyl-L-methionine + Methanethiol <=> S-Adenosyl-L-homocysteine + Dimethyl sulfide (R11546, EC 2.1.1.334). Catalysed by methanethiol S-methyltransferase: MRA_3279.
Thiosulfate => Sulfite. Thiosulfate + Cyanide ion <=> Sulfite + Thiocyanate (R01931, EC 2.8.1.1). Catalysed by thiosulfate/3-mercaptopyruvate sulfurtransferase: cysA2 (MRA_0825), sseB (MRA_2308), cysA3 (MRA_3149), sseA (MRA_3324).
L-Homoserine => O-Succinyl-L-homoserine. Succinyl-CoA + L-Homoserine <=> CoA + O-Succinyl-L-homoserine (R01777, EC 2.3.1.46). Catalysed by homoserine O-acetyltransferase/O-succinyltransferase: metA (MRA_3382).

## Other genes on the map
subI (MRA_2424): sulfate ABC transporter substrate-binding protein [K23163]
cysT (MRA_2423): sulfate ABC transporter permease protein CysT [K02046]
cysW (MRA_2422): sulfate ABC transporter permease protein CysW [K02047]
cysA1 (MRA_2421): sulfate ABC transporter ATP-binding protein CysA1 [K02045; EC 7.3.2.3]

## Modules complete in this genome
Cysteine biosynthesis, serine => cysteine (M00021)
Assimilatory sulfate reduction, sulfate => H2S (M00176)
